Metabolic pathways - Brucella ceti TE28753-12 (part 6 of 6)
KEGG pathway bcee01100
Organism: Brucella ceti TE28753-12 (Prokaryotes > Bacteria > Alphaproteobacteria > Brucella)
Derived from the reference map by orthology, which does not show that the pathway is active here.
Only part of this genome's gene assignments is listed here.

Further reactions:
  NAD+ <=> NADP+. NADPH + NAD+ + H+ <=> NADP+ + NADH + H+ (R13176, EC 7.1.1.1). Catalysed by proton-translocating NAD(P)+ transhydrogenase subunit alpha: pntA (V568_200360), V568_200361; proton-translocating NAD(P)+ transhydrogenase subunit beta: V568_200362.
  dGDP <=> dGMP. ATP + dGMP <=> ADP + dGDP (R02090, EC 2.7.4.8). Catalysed by guanylate kinase: V568_101679.
  dCDP <=> dCMP. ATP + dCMP <=> ADP + dCDP (R01665, EC 2.7.4.25). Catalysed by CMP/dCMP kinase: V568_102185.
  Links Enzyme N6-(lipoyl)lysine + 4-Methyl-2-oxopentanoate and [Dihydrolipoyllysine-residue (2-methylpropanoyl)transferase] S-(3-methylbutanoyl)dihydrolipoyllysine. 4-Methyl-2-oxopentanoate + Enzyme N6-(lipoyl)lysine <=> [Dihydrolipoyllysine-residue (2-methylpropanoyl)transferase] S-(3-methylbutanoyl)dihydrolipoyllysine + CO2 (R01702, EC 1.2.4.4). Catalysed by 2-oxoisovalerate dehydrogenase E1 component subunit alpha: V568_200836; 2-oxoisovalerate dehydrogenase E1 component subunit beta: V568_200835; 2-oxoisovalerate dehydrogenase E1 component: V568_200067.
  L-Alanine <=> D-Alanine (R00401, EC 5.1.1.1). Catalysed by alanine racemase: V568_200415.
  2,3-Dihydroxytoluene <=> 2-Hydroxy-6-keto-2,4-heptadienoate. 2,3-Dihydroxytoluene + Oxygen <=> 2-Hydroxy-6-keto-2,4-heptadienoate (R04089, EC 1.13.11.2). Catalysed by catechol 2,3-dioxygenase: V568_101266.
  4-Guanidinobutanamide <=> 4-Guanidinobutanoate. 4-Guanidinobutanamide + H2O <=> 4-Guanidinobutanoate + Ammonia (R03180, EC 3.5.1.4). Catalysed by amidase: V568_200212, V568_201273.
  D-Arginine <=> 5-Guanidino-2-oxopentanoate. D-Arginine + 2-Oxo acid <=> 5-Guanidino-2-oxopentanoate + D-Amino acid (R02924, EC 2.6.1.21). Catalysed by D-alanine transaminase: V568_200402.
  Pyridoxal phosphate <=> Pyridoxamine phosphate. Pyridoxamine phosphate + H2O + Oxygen <=> Pyridoxal phosphate + Ammonia + Hydrogen peroxide (R00277, EC 1.4.3.5). Catalysed by pyridoxamine 5'-phosphate oxidase: pdxH.
  2-Dehydro-3-deoxy-D-gluconate <=> (4S)-4,6-Dihydroxy-2,5-dioxohexanoate. 2-Dehydro-3-deoxy-D-gluconate + NAD+ <=> (4S)-4,6-Dihydroxy-2,5-dioxohexanoate + NADH + H+ (R01542, EC 1.1.1.127). Catalysed by 2-dehydro-3-deoxy-D-gluconate 5-dehydrogenase: V568_200355.
  O-Phospho-L-serine <=> L-Cysteine. O-Phospho-L-serine + Hydrogen sulfide <=> L-Cysteine + Orthophosphate (R07274, EC 2.5.1.47). Catalysed by cysteine synthase: cysK, V568_101042, V568_101043.
  Thiamine <=> 5-(2-Hydroxyethyl)-4-methylthiazole + 4-Amino-5-hydroxymethyl-2-methylpyrimidine. Thiamine + H2O <=> 4-Amino-5-hydroxymethyl-2-methylpyrimidine + 5-(2-Hydroxyethyl)-4-methylthiazole + H+ (R02133, EC 3.5.99.2). Catalysed by thiaminase (transcriptional activator TenA): V568_101980.
  4-Amino-5-aminomethyl-2-methylpyrimidine <=> 4-Amino-5-hydroxymethyl-2-methylpyrimidine. 4-Amino-5-aminomethyl-2-methylpyrimidine + H2O <=> 4-Amino-5-hydroxymethyl-2-methylpyrimidine + Ammonia (R09993, EC 3.5.99.2). Catalysed by thiaminase (transcriptional activator TenA): V568_101980.
  Thymidine <=> dTMP. dTMP + H2O <=> Thymidine + Orthophosphate (R01569, EC 3.1.3.5, 3.1.3.89). Catalysed by 5'/3'-nucleotidase: surE; 5'-nucleotidase: V568_101463.
  7,8-Diaminononanoate <=> 8-Amino-7-(carboxyamino)nonanoate. 7,8-Diaminononanoate + CO2 <=> 8-Amino-7-(carboxyamino)nonanoate (R12933, EC 6.3.3.3). Catalysed by dethiobiotin synthetase: V568_200869.
  Biotin <=> Biotinyl-5'-AMP. ATP + Biotin <=> Diphosphate + Biotinyl-5'-AMP (R01074, EC 6.3.4.15). Catalysed by BirA family transcriptional regulator, biotin operon repressor / biotin---[acetyl-CoA-carboxylase] ligase: V568_101301.
  Biotinyl-5'-AMP <=> Holo-[carboxylase]. Biotinyl-5'-AMP + Apo-[carboxylase] <=> AMP + Holo-[carboxylase] (R05145, EC 6.3.4.15). Catalysed by BirA family transcriptional regulator, biotin operon repressor / biotin---[acetyl-CoA-carboxylase] ligase: V568_101301.
  (S)-Ureidoglycine <=> (S)-Ureidoglycolate. (S)-Ureidoglycine + H2O <=> (S)-Ureidoglycolate + Ammonia (R05554, EC 3.5.3.26). Catalysed by (S)-ureidoglycine aminohydrolase: V568_101794.
  (S)-Ureidoglycolate <=> Urea. (S)-Ureidoglycolate <=> Glyoxylate + Urea (R00776, EC 4.3.2.3). Catalysed by ureidoglycolate lyase: V568_101627.
  Urea <=> HCO3-. Urea + 2 H2O <=> HCO3- + 2 Ammonia (R13420, EC 3.5.1.5). Catalysed by urease subunit alpha: V568_100710; urease subunit beta: ureB (V568_100711), V568_101879; urease subunit gamma: ureA-2 (V568_100712), V568_101881.
  HCO3- <=> CO2. HCO3- + H+ <=> CO2 + H2O (R10092, EC 4.2.1.1). Catalysed by carbonic anhydrase: V568_100236, V568_200563.
  Tetrahydrobiopterin <=> 7,8-Dihydrobiopterin. Tetrahydrobiopterin + NADP+ <=> 7,8-Dihydrobiopterin + NADPH + H+ (R11765, EC 1.5.1.3). Catalysed by dihydrofolate reductase: V568_100671.
  L-Ornithine <=> L-Proline. L-Ornithine <=> L-Proline + Ammonia (R00671, EC 4.3.1.12). Catalysed by ornithine cyclodeaminase: arcB (V568_200442).
  Reduced FMN <=> Dimethylbenzimidazole. Reduced FMN + Oxygen <=> Dimethylbenzimidazole + D-Erythrose 4-phosphate + H2O (R09083, EC 1.13.11.79). Catalysed by 5,6-dimethylbenzimidazole synthase: V568_200270.
  Reduced FMN <=> Prenylated FMNH2. Dimethylallyl phosphate + Reduced FMN <=> Prenylated FMNH2 + Orthophosphate (R11225, EC 2.5.1.129). Catalysed by flavin prenyltransferase: V568_201073.
  S-(Hydroxymethyl)glutathione <=> S-Formylglutathione. S-(Hydroxymethyl)glutathione + NAD+ <=> S-Formylglutathione + NADH + H+ (R06983, EC 1.1.1.284). Catalysed by S-(hydroxymethyl)glutathione dehydrogenase / alcohol dehydrogenase: V568_102068.
  S-Formylglutathione <=> Formate. S-Formylglutathione + H2O <=> Formate + Glutathione (R00527, EC 3.1.2.12). Catalysed by S-formylglutathione hydrolase: V568_102071.
  Molybdoenzyme molybdenum cofactor <=> Guanylyl molybdenum cofactor. Molybdoenzyme molybdenum cofactor + GTP <=> Guanylyl molybdenum cofactor + Diphosphate (R11581, EC 2.7.7.77). Catalysed by molybdenum cofactor guanylyltransferase: V568_101150.
  5-Oxoproline <=> L-Glutamate. ATP + 5-Oxoproline + 2 H2O <=> ADP + Orthophosphate + L-Glutamate (R00251, EC 3.5.2.9). Catalysed by 5-oxoprolinase (ATP-hydrolysing): V568_200670.
  Propanoate <=> Propanoyl-CoA. ATP + Propanoate + CoA <=> AMP + Diphosphate + Propanoyl-CoA (R00925, EC 6.2.1.17). Catalysed by propionyl-CoA synthetase: V568_100330.
  Propanoate <=> Propanoyl-CoA. Acetyl-CoA + Propanoate <=> Acetate + Propanoyl-CoA (R00928, EC 2.8.3.1). Catalysed by propionate CoA-transferase: V568_100023.
  myo-Inositol 4-phosphate <=> myo-Inositol. myo-Inositol 4-phosphate + H2O <=> myo-Inositol + Orthophosphate (R01186, EC 3.1.3.25). Catalysed by myo-inositol-1(or 4)-monophosphatase: V568_100351, V568_200629, V568_201159.
  Glycerone <=> Glycerone phosphate. Phosphoenolpyruvate + Glycerone <=> Pyruvate + Glycerone phosphate (R01012, EC 2.7.1.121). Catalysed by phosphoenolpyruvate---glycerone phosphotransferase subunit DhaK: V568_100433; phosphoenolpyruvate---glycerone phosphotransferase subunit DhaL: V568_100434, V568_100438.
  4-Aminobutyraldehyde <=> 4-Aminobutanoate. 4-Aminobutyraldehyde + NADP+ + H2O <=> 4-Aminobutanoate + NADPH + H+ (R01986, EC 1.2.1.3). Catalysed by aldehyde dehydrogenase (NAD+): V568_200312, V568_200677.
  4-Aminobutyraldehyde <=> 4-Aminobutanoate. 4-Aminobutyraldehyde + NAD+ + H2O <=> 4-Aminobutanoate + NADH + H+ (R02549, EC 1.2.1.3). Catalysed by aldehyde dehydrogenase (NAD+): V568_200312, V568_200677.
  Carboxyspermidine <=> Spermidine. Carboxyspermidine <=> Spermidine + CO2 (R09081, EC 4.1.1.96). Catalysed by carboxynorspermidine decarboxylase: V568_101805.
  3,4-Dihydroxymandelaldehyde <=> 3,4-Dihydroxyphenylethyleneglycol. 3,4-Dihydroxyphenylethyleneglycol + NAD+ <=> 3,4-Dihydroxymandelaldehyde + NADH + H+ (R04880, EC 1.1.1.1). Catalysed by alcohol dehydrogenase: V568_101261, V568_200611; S-(hydroxymethyl)glutathione dehydrogenase / alcohol dehydrogenase: V568_102068; alcohol dehydrogenase, propanol-preferring: V568_101033, V568_101989.
  Creatinine <=> Creatine. Creatinine + H2O <=> Creatine (R01884, EC 3.5.2.10). Catalysed by creatinine amidohydrolase: V568_200349.
  L-Glutamate 5-semialdehyde <=> L-Glutamate. L-Glutamate 5-semialdehyde + NAD+ + H2O <=> L-Glutamate + NADH + H+ (R00245, EC 1.2.1.88). Catalysed by RHH-type transcriptional regulator, proline utilization regulon repressor / proline dehydrogenase / delta 1-pyrroline-5-carboxylate dehydrogenase: V568_200622.
  3'-Phosphoadenylyl sulfate <=> Adenylyl sulfate. 3'-Phosphoadenylyl sulfate + H2O <=> Adenylyl sulfate + Orthophosphate (R00508, EC 3.1.3.7). Catalysed by 3'(2'), 5'-bisphosphate nucleotidase: V568_101999.
  sn-Glycerol 3-phosphate <=> Glycerone phosphate. sn-Glycerol 3-phosphate + NAD+ <=> Glycerone phosphate + NADH + H+ (R00842, EC 1.1.1.94). Catalysed by glycerol-3-phosphate dehydrogenase (NAD(P)+): V568_100180.
  sn-Glycerol 3-phosphate <=> Glycerone phosphate. sn-Glycerol 3-phosphate + NADP+ <=> Glycerone phosphate + NADPH + H+ (R00844, EC 1.1.1.94). Catalysed by glycerol-3-phosphate dehydrogenase (NAD(P)+): V568_100180.
  sn-Glycerol 3-phosphate <=> Glycerol. ATP + Glycerol <=> ADP + sn-Glycerol 3-phosphate (R00847, EC 2.7.1.30). Catalysed by glycerol kinase: glpK (V568_200923).
  sn-Glycerol 3-phosphate <=> Glycerone phosphate. sn-Glycerol 3-phosphate + FAD <=> Glycerone phosphate + FADH2 (R00848, EC 1.1.5.3). Catalysed by glycerol-3-phosphate dehydrogenase: glpD (V568_101993).
  sn-Glycerol 3-phosphate <=> 1-Acyl-sn-glycerol 3-phosphate. Acyl phosphate + sn-Glycerol 3-phosphate <=> 1-Acyl-sn-glycerol 3-phosphate + Orthophosphate (R12241, EC 2.3.1.275). Catalysed by acyl phosphate:glycerol-3-phosphate acyltransferase: V568_200742.
  1,2-Diacyl-sn-glycerol <=> Phosphatidate. ATP + 1,2-Diacyl-sn-glycerol <=> ADP + Phosphatidate (R02240, EC 2.7.1.107). Catalysed by diacylglycerol kinase (ATP): V568_101087.
  N-Acetyl-D-glucosamine 6-phosphate <=> D-Glucosamine 6-phosphate. N-Acetyl-D-glucosamine 6-phosphate + H2O <=> D-Glucosamine 6-phosphate + Acetate (R02059, EC 3.5.1.25). Catalysed by N-acetylglucosamine-6-phosphate deacetylase: nagA (V568_200429).
  N-Acetyl-D-glucosamine 6-phosphate <=> N-Acetyl-D-mannosamine 6-phosphate (R02087, EC 5.1.3.9). Catalysed by N-acetylmannosamine-6-phosphate 2-epimerase / N-acetylmannosamine kinase: V568_200959.
  CDP-diacylglycerol <=> Phosphatidylglycerophosphate. CDP-diacylglycerol + sn-Glycerol 3-phosphate <=> CMP + Phosphatidylglycerophosphate (R01801, EC 2.7.8.5). Catalysed by CDP-diacylglycerol---glycerol-3-phosphate 3-phosphatidyltransferase: V568_101429.
  Cardiolipin <=> Phosphatidylglycerol. 2 Phosphatidylglycerol <=> Cardiolipin + Glycerol (R07390, EC 2.7.8.-). Catalysed by cardiolipin synthase A/B: V568_200264.
  D-Glucose 6-phosphate <=> D-Glucose. ATP + D-Glucose <=> ADP + D-Glucose 6-phosphate (R00299, EC 2.7.1.2). Catalysed by glucokinase: glk.
  D-Glucose 6-phosphate <=> D-Fructose 6-phosphate (R00771, EC 5.3.1.9). Catalysed by glucose-6-phosphate isomerase: V568_101860.
  D-Ornithine <=> 5-Amino-2-oxopentanoic acid. D-Ornithine + 2-Oxo acid <=> 5-Amino-2-oxopentanoic acid + D-Amino acid (R02459, EC 2.6.1.21). Catalysed by D-alanine transaminase: V568_200402.
  Cys-Gly <=> Glycine + L-Cysteine. Cys-Gly + H2O <=> L-Cysteine + Glycine (R00899, EC 3.4.11.1, 3.4.11.2). Catalysed by leucyl aminopeptidase: V568_101440; aminopeptidase N: V568_101511.
  Glutathione <=> R-S-Glutathione. RX + Glutathione <=> Halide + R-S-Glutathione (R03522, EC 2.5.1.18). Catalysed by glutathione S-transferase: V568_100567, V568_101424, V568_200281, V568_200328.
  R-S-Cysteinylglycine <=> S-Substituted L-cysteine. R-S-Cysteinylglycine + H2O <=> S-Substituted L-cysteine + Glycine (R04951, EC 3.4.11.1, 3.4.11.2). Catalysed by leucyl aminopeptidase: V568_101440; aminopeptidase N: V568_101511.
  Glutathione disulfide <=> Glutathione. 2 Glutathione + NADP+ <=> Glutathione disulfide + NADPH + H+ (R00115, EC 1.8.1.7). Catalysed by glutathione reductase (NADPH): V568_101089.
  Glutathione <=> 5-Oxoproline + Cys-Gly. Glutathione <=> Cys-Gly + 5-Oxoproline (R11861, EC 4.3.2.7). Catalysed by glutathione-specific gamma-glutamylcyclotransferase: V568_100080.
  Glutathione disulfide <=> Glutathione. 2 Glutathione + ROOH <=> Glutathione disulfide + H2O + ROH (R12578, EC 1.11.1.27). Catalysed by glutaredoxin/glutathione-dependent peroxiredoxin: V568_101662.
  L-Fuculose 1-phosphate <=> Glycerone phosphate. L-Fuculose 1-phosphate <=> Glycerone phosphate + (S)-Lactaldehyde (R02262, EC 4.1.2.17). Catalysed by L-fuculose-phosphate aldolase: V568_200206.
  Nitroalkane <=> Nitrite. Ethylnitronate + Oxygen + Reduced FMN <=> Acetaldehyde + Nitrite + FMN + H2O (R00025, EC 1.13.12.16). Catalysed by nitronate monooxygenase: V568_200516.
  Peptide <=> L-Proline. Peptide + H2O <=> L-Proline + Peptide (R00135, EC 3.4.11.5). Catalysed by proline iminopeptidase: pip (V568_101827).
  4-Hydroxy-2-oxoglutarate <=> Glyoxylate. 4-Hydroxy-2-oxoglutarate <=> Pyruvate + Glyoxylate (R00470, EC 4.1.3.42). Catalysed by 2-dehydro-3-deoxyphosphogluconate aldolase / (4S)-4-hydroxy-2-oxoglutarate aldolase: V568_200009.
  L-Asparagine <=> L-Aspartate. L-Asparagine + H2O <=> L-Aspartate + Ammonia (R00485, EC 3.5.1.1). Catalysed by L-asparaginase: V568_100111.
  ITP <=> IMP. ITP + H2O <=> IMP + Diphosphate (R00720, EC 3.6.1.66). Catalysed by XTP/dITP diphosphohydrolase: V568_102019.
  ITP <=> IDP. ATP + IDP <=> ADP + ITP (R00722, EC 2.7.4.6). Catalysed by nucleoside-diphosphate kinase: ndk.
  Ethanol <=> Acetaldehyde. Ethanol + NAD+ <=> Acetaldehyde + NADH + H+ (R00754, EC 1.1.1.1). Catalysed by alcohol dehydrogenase: V568_101261, V568_200611; S-(hydroxymethyl)glutathione dehydrogenase / alcohol dehydrogenase: V568_102068; alcohol dehydrogenase, propanol-preferring: V568_101033, V568_101989.
  D-Ribose <=> D-Ribose 5-phosphate. ATP + D-Ribose <=> ADP + D-Ribose 5-phosphate (R01051, EC 2.7.1.15). Catalysed by ribokinase: V568_200100.
  Acyl-[acyl-carrier protein] <=> trans-2,3-Dehydroacyl-[acyl-carrier protein]. Acyl-[acyl-carrier protein] + NADP+ <=> trans-2,3-Dehydroacyl-[acyl-carrier protein] + NADPH + H+ (R01404, EC 1.3.1.10). Catalysed by enoyl-[acyl-carrier protein] reductase I: V568_101724, V568_102229.
  D-Xylonate <=> 2-Dehydro-3-deoxy-D-xylonate. D-Xylonate <=> 2-Dehydro-3-deoxy-D-xylonate + H2O (R02429, EC 4.2.1.82). Catalysed by xylonate dehydratase: V568_200395.
  D-Xylose <=> D-Xylulose (R01432, EC 5.3.1.5). Catalysed by xylose isomerase: V568_101588.
  Cob(I)alamin <=> Cobamide coenzyme. ATP + Cob(I)alamin <=> Triphosphate + Cobamide coenzyme (R01492, EC 2.5.1.17). Catalysed by cob(I)alamin adenosyltransferase: V568_100097; cob(I)alamin adenosyltransferase: V568_100766.
  Deoxycytidine <=> dCMP. dCMP + H2O <=> Deoxycytidine + Orthophosphate (R01664, EC 3.1.3.5, 3.1.3.89). Catalysed by 5'/3'-nucleotidase: surE; 5'-nucleotidase: V568_101463.
  Pyridoxal <=> Pyridoxamine. Pyridoxamine + H2O + Oxygen <=> Pyridoxal + Ammonia + Hydrogen peroxide (R01710, EC 1.4.3.5). Catalysed by pyridoxamine 5'-phosphate oxidase: pdxH.
  Pyridoxal <=> Pyridoxine. Pyridoxine + Oxygen <=> Pyridoxal + Hydrogen peroxide (R01711, EC 1.4.3.5). Catalysed by pyridoxamine 5'-phosphate oxidase: pdxH.
  (R)-S-Lactoylglutathione <=> (R)-Lactate. (R)-S-Lactoylglutathione + H2O <=> Glutathione + (R)-Lactate (R01736, EC 3.1.2.6). Catalysed by hydroxyacylglutathione hydrolase: V568_100134, V568_100548.
  O-Acetyl-L-homoserine <=> L-Homoserine. Acetyl-CoA + L-Homoserine <=> CoA + O-Acetyl-L-homoserine (R01776, EC 2.3.1.31). Catalysed by homoserine O-succinyltransferase/O-acetyltransferase: metA.
  D-Glucosamine <=> D-Glucosamine 6-phosphate. ATP + D-Glucosamine <=> ADP + D-Glucosamine 6-phosphate (R01961, EC 2.7.1.8). Catalysed by glucosamine kinase: V568_200197, V568_200844.
  Imidazole-4-acetaldehyde <=> Imidazole-4-acetate. Imidazole-4-acetaldehyde + NAD+ + H2O <=> Imidazole-4-acetate + NADH + H+ (R04065, EC 1.2.1.3). Catalysed by aldehyde dehydrogenase (NAD+): V568_200312, V568_200677.
  Mannitol <=> D-Mannitol 1-phosphate. D-Mannitol 1-phosphate + H2O <=> Mannitol + Orthophosphate (R02167, EC 3.1.3.22). Catalysed by mannitol-1-/sugar-/sorbitol-6-phosphatase: V568_101252.
  Nicotinamide-beta-riboside <=> Nicotinamide D-ribonucleotide. Nicotinamide D-ribonucleotide + H2O <=> Nicotinamide-beta-riboside + Orthophosphate (R02323, EC 3.1.3.5). Catalysed by 5'/3'-nucleotidase: surE.
  Nicotinamide D-ribonucleotide <=> NAD+. ATP + Nicotinamide D-ribonucleotide <=> Diphosphate + NAD+ (R00137, EC 2.7.7.18). Catalysed by nicotinate-nucleotide adenylyltransferase: V568_100221.
  Nicotinamide D-ribonucleotide <=> Nicotinate D-ribonucleotide. Nicotinamide D-ribonucleotide + H2O <=> Nicotinate D-ribonucleotide + Ammonia (R02322, EC 3.5.1.42). Catalysed by nicotinamide-nucleotide amidase: V568_100961.
  Deoxyuridine <=> dUMP. dUMP + H2O <=> Deoxyuridine + Orthophosphate (R02102, EC 3.1.3.5, 3.1.3.89). Catalysed by 5'/3'-nucleotidase: surE; 5'-nucleotidase: V568_101463.
  (R)-Lactaldehyde <=> Methylglyoxal. (R)-Lactaldehyde + NAD+ <=> Methylglyoxal + NADH + H+ (R02527, EC 1.1.1.79). Catalysed by glyoxylate/hydroxypyruvate reductase: V568_102207.
  (R)-S-Lactoylglutathione <=> Methylglyoxal. (R)-S-Lactoylglutathione <=> Glutathione + Methylglyoxal (R02530, EC 4.4.1.5). Catalysed by lactoylglutathione lyase: V568_102152.
  beta-D-Fructose 6-phosphate <=> alpha-D-Glucose 6-phosphate. alpha-D-Glucose 6-phosphate <=> beta-D-Fructose 6-phosphate (R02740, EC 5.3.1.9). Catalysed by glucose-6-phosphate isomerase: V568_101860.
  2-Deoxy-D-ribose 5-phosphate <=> Deoxyribose. 2-Deoxy-D-ribose 5-phosphate + ADP <=> Deoxyribose + ATP (R02750, EC 2.7.1.15). Catalysed by ribokinase: V568_200100.
  3-Oxoacyl-[acyl-carrier protein] <=> (3R)-3-Hydroxyacyl-[acyl-carrier protein]. (3R)-3-Hydroxyacyl-[acyl-carrier protein] + NADP+ <=> 3-Oxoacyl-[acyl-carrier protein] + NADPH + H+ (R02767, EC 1.1.1.100). Catalysed by 3-oxoacyl-[acyl-carrier protein] reductase: V568_101685, V568_200069, fabG, V568_200580, V568_200977.
  (3R)-3-Hydroxyacyl-[acyl-carrier protein] <=> trans-2,3-Dehydroacyl-[acyl-carrier protein]. (3R)-3-Hydroxyacyl-[acyl-carrier protein] <=> trans-2,3-Dehydroacyl-[acyl-carrier protein] + H2O (R10208, EC 4.2.1.59). Catalysed by 3-hydroxyacyl-[acyl-carrier protein] dehydratase / trans-2-decenoyl-[acyl-carrier protein] isomerase: V568_102227; 3-hydroxyacyl-[acyl-carrier-protein] dehydratase: fabZ.
  UDP-N-acetylmuramoyl-L-alanine <=> UDP-N-acetylmuramoyl-L-alanyl-D-glutamate. ATP + UDP-N-acetylmuramoyl-L-alanine + D-Glutamate <=> ADP + Orthophosphate + UDP-N-acetylmuramoyl-L-alanyl-D-glutamate (R02783, EC 6.3.2.9). Catalysed by UDP-N-acetylmuramoylalanine--D-glutamate ligase: V568_100632.
  UDPMurNAc(oyl-L-Ala-D-gamma-Glu-L-Lys-D-Ala-D-Ala) <=> MurAc(oyl-L-Ala-D-gamma-Glu-L-Lys-D-Ala-D-Ala)-diphospho-undecaprenol. UDPMurNAc(oyl-L-Ala-D-gamma-Glu-L-Lys-D-Ala-D-Ala) + di-trans,poly-cis-Undecaprenyl phosphate <=> UMP + MurAc(oyl-L-Ala-D-gamma-Glu-L-Lys-D-Ala-D-Ala)-diphospho-undecaprenol (R05629, EC 2.7.8.13). Catalysed by phospho-N-acetylmuramoyl-pentapeptide-transferase: V568_100631.
  MurAc(oyl-L-Ala-D-gamma-Glu-L-Lys-D-Ala-D-Ala)-diphospho-undecaprenol <=> Undecaprenyl-diphospho-N-acetylmuramoyl-(N-acetylglucosamine)-L-alanyl-gamma-D-glutamyl-L-lysyl-D-alanyl-D-alanine. MurAc(oyl-L-Ala-D-gamma-Glu-L-Lys-D-Ala-D-Ala)-diphospho-undecaprenol + UDP-N-acetyl-alpha-D-glucosamine <=> Undecaprenyl-diphospho-N-acetylmuramoyl-(N-acetylglucosamine)-L-alanyl-gamma-D-glutamyl-L-lysyl-D-alanyl-D-alanine + UDP (R05662, EC 2.4.1.227). Catalysed by UDP-N-acetylglucosamine--N-acetylmuramyl-(pentapeptide) pyrophosphoryl-undecaprenol N-acetylglucosamine transferase: murG.
  XTP <=> Xanthosine 5'-phosphate. XTP + H2O <=> Xanthosine 5'-phosphate + Diphosphate (R02720, EC 3.6.1.66). Catalysed by XTP/dITP diphosphohydrolase: V568_102019.
  Pantetheine <=> Pantetheine 4'-phosphate. ATP + Pantetheine <=> ADP + Pantetheine 4'-phosphate (R02971, EC 2.7.1.33). Catalysed by type I pantothenate kinase: V568_102316.
  4-Trimethylammoniobutanal <=> 4-Trimethylammoniobutanoate. 4-Trimethylammoniobutanal + NAD+ + H2O <=> 4-Trimethylammoniobutanoate + NADH + H+ (R03283, EC 1.2.1.3). Catalysed by aldehyde dehydrogenase (NAD+): V568_200312, V568_200677.
  3-Carboxy-cis,cis-muconate <=> 3,4-Dihydroxybenzoate. 3,4-Dihydroxybenzoate + Oxygen <=> 3-Carboxy-cis,cis-muconate (R01631, EC 1.13.11.3). Catalysed by protocatechuate 3,4-dioxygenase, alpha subunit: V568_200705.
  2-Carboxy-2,5-dihydro-5-oxofuran-2-acetate <=> 2-Oxo-2,3-dihydrofuran-5-acetate. 2-Carboxy-2,5-dihydro-5-oxofuran-2-acetate <=> 2-Oxo-2,3-dihydrofuran-5-acetate + CO2 (R03470, EC 4.1.1.44). Catalysed by 4-carboxymuconolactone decarboxylase: V568_200707.
  2',3'-Cyclic AMP <=> 3'-AMP. 2',3'-Cyclic AMP + H2O <=> 3'-AMP (R03537, EC 3.1.4.16). Catalysed by 2',3'-cyclic-nucleotide 2'-phosphodiesterase: V568_100339.
  3'-AMP <=> Adenosine. 3'-AMP + H2O <=> Adenosine + Orthophosphate (R01562, EC 3.1.3.6). Catalysed by 5'/3'-nucleotidase: surE.
  2',3'-Cyclic UMP <=> 3'-UMP. 2',3'-Cyclic UMP + H2O <=> 3'-UMP (R03538, EC 3.1.4.16). Catalysed by 2',3'-cyclic-nucleotide 2'-phosphodiesterase: V568_100339.
  3'-UMP <=> Uridine. 3'-UMP + H2O <=> Uridine + Orthophosphate (R01877, EC 3.1.3.6). Catalysed by 5'/3'-nucleotidase: surE.
  Carbamate <=> Carbamoyl phosphate. ATP + Carbamate <=> ADP + Carbamoyl phosphate (R01395, EC 6.3.5.5). Catalysed by carbamoyl-phosphate synthase large subunit: V568_100572, V568_100573; carbamoyl-phosphate synthase small subunit: V568_100577.
  L-Selenocysteine <=> L-Alanine + Hydrogen selenide. L-Selenocysteine + Reduced acceptor <=> Hydrogen selenide + L-Alanine + Acceptor (R03599, EC 4.4.1.16). Catalysed by cysteine desulfurase / selenocysteine lyase: V568_101171.
  Phylloquinone <=> Phylloquinol. Phylloquinone + NADH + H+ <=> Phylloquinol + NAD+ (R03816, EC 1.6.5.2). Catalysed by NAD(P)H dehydrogenase (quinone): V568_101047.
  Glutaminyl-tRNA <=> L-Glutamyl-tRNA(Gln). Glutaminyl-tRNA + L-Glutamate + Orthophosphate + ADP <=> L-Glutamyl-tRNA(Gln) + L-Glutamine + ATP + H2O (R03905, EC 6.3.5.7). Catalysed by aspartyl-tRNA(Asn)/glutamyl-tRNA(Gln) amidotransferase subunit A: gatA (V568_200320), V568_200751; aspartyl-tRNA(Asn)/glutamyl-tRNA(Gln) amidotransferase subunit B: gatB (V568_101211); aspartyl-tRNA(Asn)/glutamyl-tRNA(Gln) amidotransferase subunit C: V568_200750.
  2',3'-Cyclic CMP <=> 3'-CMP. 2',3'-Cyclic CMP + H2O <=> 3'-CMP (R03929, EC 3.1.4.16). Catalysed by 2',3'-cyclic-nucleotide 2'-phosphodiesterase: V568_100339.
  3'-CMP <=> Cytidine. 3'-CMP + H2O <=> Cytidine + Orthophosphate (R02370, EC 3.1.3.6). Catalysed by 5'/3'-nucleotidase: surE.
  3-Hydroxyisovaleryl-CoA <=> 3-Methylcrotonyl-CoA. 3-Hydroxyisovaleryl-CoA <=> 3-Methylcrotonyl-CoA + H2O (R04137, EC 4.2.1.17). Catalysed by enoyl-CoA hydratase: V568_102214, V568_201146.
  (2S,3S)-3-Hydroxy-2-methylbutanoyl-CoA <=> 2-Methylbut-2-enoyl-CoA. (2S,3S)-3-Hydroxy-2-methylbutanoyl-CoA <=> 2-Methylbut-2-enoyl-CoA + H2O (R04204, EC 4.2.1.17). Catalysed by enoyl-CoA hydratase: V568_102214, V568_201146.
  2-Methylbut-2-enoyl-CoA <=> (S)-2-Methylbutanoyl-CoA. (S)-2-Methylbutanoyl-CoA + Acceptor <=> 2-Methylbut-2-enoyl-CoA + Reduced acceptor (R03172, EC 1.3.8.7). Catalysed by acyl-CoA dehydrogenase: V568_200553.
  trans-3-Hydroxy-L-proline <=> 1-Pyrroline-2-carboxylate. trans-3-Hydroxy-L-proline <=> 1-Pyrroline-2-carboxylate + H2O (R04374, EC 4.2.1.77). Catalysed by trans-L-3-hydroxyproline dehydratase: V568_101803.
  Phenylpropanoate <=> cis-3-(Carboxy-ethyl)-3,5-cyclo-hexadiene-1,2-diol. Phenylpropanoate + Oxygen + NADH + H+ <=> cis-3-(Carboxy-ethyl)-3,5-cyclo-hexadiene-1,2-diol + NAD+ (R06782, EC 1.14.12.19). Catalysed by 3-phenylpropionate/trans-cinnamate dioxygenase ferredoxin reductase component: V568_200615.
  5-Hydroxyindoleacetaldehyde <=> 5-Hydroxyindoleacetate. 5-Hydroxyindoleacetaldehyde + NAD+ + H2O <=> 5-Hydroxyindoleacetate + H+ + NADH (R04903, EC 1.2.1.3). Catalysed by aldehyde dehydrogenase (NAD+): V568_200312, V568_200677.
  L-Selenocystathionine <=> Selenohomocysteine. L-Selenocystathionine + H2O <=> Selenohomocysteine + Ammonia + Pyruvate (R04941, EC 4.4.1.13). Catalysed by cysteine-S-conjugate beta-lyase: metC.
  Selenohomocysteine <=> L-Selenomethionine. Selenohomocysteine + 5-Methyltetrahydropteroyltri-L-glutamate <=> L-Selenomethionine + Tetrahydropteroyltri-L-glutamate (R09365, EC 2.1.1.13). Catalysed by 5-methyltetrahydrofolate--homocysteine methyltransferase: V568_102006.
  L-Selenomethionine <=> Methaneselenol. L-Selenomethionine + H2O <=> Methaneselenol + Ammonia + 2-Oxobutanoate (R04770, EC 4.4.1.11). Catalysed by methionine-gamma-lyase: V568_100106.
  L-Selenomethionine <=> Selenomethionyl-tRNA(Met). ATP + L-Selenomethionine + tRNA(Met) <=> AMP + Diphosphate + Selenomethionyl-tRNA(Met) (R04773, EC 6.1.1.10). Catalysed by methionyl-tRNA synthetase: metG_2 (V568_101106).
  2',3'-Cyclic GMP <=> Guanosine 3'-phosphate. 2',3'-Cyclic GMP + H2O <=> Guanosine 3'-phosphate (R05135, EC 3.1.4.16). Catalysed by 2',3'-cyclic-nucleotide 2'-phosphodiesterase: V568_100339.
  Guanosine 3'-phosphate <=> Guanosine. Guanosine 3'-phosphate + H2O <=> Guanosine + Orthophosphate (R02148, EC 3.1.3.6). Catalysed by 5'/3'-nucleotidase: surE.
  trans-3-Chloroacrylic acid <=> trans-3-Chloroallyl aldehyde. trans-3-Chloroallyl aldehyde + H2O <=> trans-3-Chloroacrylic acid + 2 H+ (R05237, EC 1.2.1.3). Catalysed by aldehyde dehydrogenase (NAD+): V568_200312, V568_200677.
  trans-3-Chloroallyl aldehyde <=> trans-3-Chloro-2-propene-1-ol. trans-3-Chloro-2-propene-1-ol + NAD+ <=> trans-3-Chloroallyl aldehyde + NADH + H+ (R05233, EC 1.1.1.1). Catalysed by alcohol dehydrogenase: V568_101261, V568_200611; S-(hydroxymethyl)glutathione dehydrogenase / alcohol dehydrogenase: V568_102068; alcohol dehydrogenase, propanol-preferring: V568_101033, V568_101989.
  cis-3-Chloroacrylic acid <=> cis-3-Chloroallyl aldehyde. cis-3-Chloroallyl aldehyde + H2O <=> cis-3-Chloroacrylic acid + 2 H+ (R05238, EC 1.2.1.3). Catalysed by aldehyde dehydrogenase (NAD+): V568_200312, V568_200677.
  cis-3-Chloroallyl aldehyde <=> cis-3-Chloro-2-propene-1-ol. cis-3-Chloro-2-propene-1-ol + NAD+ <=> cis-3-Chloroallyl aldehyde + NADH + H+ (R05234, EC 1.1.1.1). Catalysed by alcohol dehydrogenase: V568_101261, V568_200611; S-(hydroxymethyl)glutathione dehydrogenase / alcohol dehydrogenase: V568_102068; alcohol dehydrogenase, propanol-preferring: V568_101033, V568_101989.
  Chloroacetic acid <=> Chloroacetaldehyde. Chloroacetaldehyde + NAD+ + H2O <=> Chloroacetic acid + NADH + H+ (R05286, EC 1.2.1.3). Catalysed by aldehyde dehydrogenase (NAD+): V568_200312, V568_200677.
  Chloroacetic acid <=> Glycolate. Chloroacetic acid + H2O <=> Glycolate + Hydrochloric acid (R05287, EC 3.8.1.2). Catalysed by 2-haloacid dehalogenase: dehII (V568_101564), V568_101645.
  4-Chlorocatechol <=> 5-Chloro-2-hydroxymuconic semialdehyde. 4-Chlorocatechol + Oxygen <=> 5-Chloro-2-hydroxymuconic semialdehyde (R05406, EC 1.13.11.2). Catalysed by catechol 2,3-dioxygenase: V568_101266.
  L-Allothreonine <=> Glycine. L-Allothreonine <=> Glycine + Acetaldehyde (R06171, EC 4.1.2.48). Catalysed by threonine aldolase: V568_200047.
  1D-chiro-Inositol <=> 1-Keto-D-chiro-inositol. 1D-chiro-Inositol + NAD+ <=> 1-Keto-D-chiro-inositol + NADH + H+ (R09951, EC 1.1.1.369). Catalysed by myo-inositol 2-dehydrogenase / D-chiro-inositol 1-dehydrogenase: V568_200638.
  2-Dehydro-3-deoxy-L-fuconate <=> 2,4-Diketo-3-deoxy-L-fuconate. 2-Dehydro-3-deoxy-L-fuconate + NAD+ <=> 2,4-Diketo-3-deoxy-L-fuconate + NADH + H+ (R10690, EC 1.1.1.434). Catalysed by 2-dehydro-3-deoxy-L-fuconate 4-dehydrogenase: V568_101940.
  (S)-2-Aminobutanoate <=> 2-Oxobutanoate. (S)-2-Aminobutanoate + 2-Oxoglutarate <=> 2-Oxobutanoate + L-Glutamate (R10991, EC 2.6.1.42). Catalysed by branched-chain amino acid aminotransferase: V568_200683.
  (S)-2-Aminobutanoate <=> gamma-L-Glutamyl-L-2-aminobutyrate. ATP + L-Glutamate + (S)-2-Aminobutanoate <=> ADP + Orthophosphate + gamma-L-Glutamyl-L-2-aminobutyrate (R10993, EC 6.3.2.2). Catalysed by glutamate---cysteine ligase: V568_200595.
  gamma-L-Glutamyl-L-2-aminobutyrate <=> Ophthalmate. ATP + gamma-L-Glutamyl-L-2-aminobutyrate + Glycine <=> ADP + Orthophosphate + Ophthalmate (R10994, EC 6.3.2.3). Catalysed by glutathione synthase: V568_102267.
  H. pylori KDO2-lipid IVA <=> Stearoyl-KDO2-lipid IVA. Octadecanoyl-[acyl-carrier protein] + H. pylori KDO2-lipid IVA <=> Stearoyl-KDO2-lipid IVA + Acyl-carrier protein (R12193, EC 2.3.1.-). Catalysed by Kdo2-lipid IVA lauroyltransferase/acyltransferase: V568_101262.
  Acyl-[acyl-carrier protein] <=> Acyl phosphate. Acyl-[acyl-carrier protein] + Orthophosphate <=> Acyl phosphate + Acyl-carrier protein (R12240, EC 2.3.1.274). Catalysed by phosphate acyltransferase: V568_101348.
  Acyl-[acyl-carrier protein] + Malonyl-[acyl-carrier protein] <=> 3-Oxoacyl-[acyl-carrier protein] + CO2 + Acyl-carrier protein (R02768, EC 2.3.1.179, 2.3.1.41). Catalysed by 3-oxoacyl-[acyl-carrier-protein] synthase I: V568_102228; 3-oxoacyl-[acyl-carrier-protein] synthase II: V568_101259, V568_101260, V568_101683.

Other genes on the map:
  V568_101775: cbb3-type cytochrome c oxidase subunit I [K00404; EC 7.1.1.9]
  ccoO (V568_101776): cytochrome c oxidase cbb3-type subunit II [K00405]
  V568_101777: CBB3-type cytochrome oxidase component [K00407]
  V568_100523: ubiquinol-cytochrome C reductase IRON-sulfur subunit [K00411; EC 7.1.1.8]
  V568_200846: ybgT protein [K00424; EC 7.1.1.7]
  V568_100270: ATP synthase F1 sector subunit beta [K02112; EC 7.1.2.2, 7.2.2.1]
  atpC (V568_100271): F-type H+-transporting ATPase subunit epsilon [K02114]
  V568_101673: cytochrome c oxidase subunit I [K02274; EC 7.1.1.9]
  V568_101676: cytochrome c oxidase subunit II [K02275; EC 7.1.1.9]
  V568_101669: cytochrome c oxidase polypeptide III [K02276; EC 7.1.1.9]
  V568_100729: transport protein RbsD/FucU [K02431; EC 5.1.3.29]
  V568_100627: hypothetical protein [K03587; EC 3.4.16.4]
  V568_200880: NADH dehydrogenase [K03885; EC 1.6.5.9]
  V568_102083: glycosyl transferase family protein [K05366; EC 2.4.99.28, 3.4.16.4]
  V568_101110: serine-type D-Ala-D-Ala carboxypeptidase [K07258; EC 3.4.16.4]
  V568_102170: cytochrome c, membrane-bound [K08738]
  V568_201203: Cytochrome c heme-binding site [K08738]

Modules complete in this genome:
  Valine/isoleucine biosynthesis, pyruvate => valine / 2-oxobutanoate => isoleucine (M00019)
  Serine biosynthesis, glycerate-3P => serine (M00020)
  Cysteine biosynthesis, serine => cysteine (M00021)
  Shikimate pathway, phosphoenolpyruvate + erythrose-4P => chorismate (M00022)
  GABA (gamma-Aminobutyrate) shunt (M00027)
  Tetrahydrofolate biosynthesis, GTP => THF (M00126)
  Pyrimidine degradation, uracil => beta-alanine, thymine => 3-aminoisobutanoate (M00046)
  Adenine ribonucleotide biosynthesis, IMP => ADP,ATP (M00049)
  Guanine ribonucleotide biosynthesis, IMP => GDP,GTP (M00050)
  Cytochrome c oxidase, cbb3-type (M00156)
  Deoxyribonucleotide biosynthesis, ADP/GDP/CDP/UDP => dATP/dGTP/dCTP/dUTP (M00053)
  beta-Oxidation, acyl-CoA synthesis (M00086)
  Cytochrome bd ubiquinol oxidase (M00153)
  Citrate cycle, first carbon oxidation, oxaloacetate => 2-oxoglutarate (M00010)
  PRPP biosynthesis, ribose-5P => PRPP (M00005)
  Pentose phosphate pathway, oxidative phase, glucose-6P => ribulose-5P (M00006)
  Glutathione biosynthesis, glutamate => glutathione (M00118)
  Entner-Doudoroff pathway, glucose-6P => glyceraldehyde-3P + pyruvate (M00008)
  Coenzyme A biosynthesis, pantothenate => CoA (M00120)
  Biotin biosynthesis, pimeloyl-ACP/CoA => biotin (M00123)
  Propanoyl-CoA metabolism, propanoyl-CoA => succinyl-CoA (M00741)
  Assimilatory sulfate reduction, sulfate => H2S (M00176)
  Cytochrome bc1 complex respiratory unit (M00151)
  Cytochrome c oxidase, prokaryotes (M00155)
  UDP-Glc biosynthesis, Glc => UDP-Glc (M00549)
  Betaine biosynthesis, choline => betaine (M00555)
  Glycine cleavage system (M00621)
  Isoleucine biosynthesis, threonine => 2-oxobutanoate => isoleucine (M00570)
  Leucine biosynthesis, 2-oxoisovalerate => 2-oxoisocaproate (M00432)
  Fatty acid biosynthesis, elongation (M00083)
  Pyruvate oxidation, pyruvate => acetyl-CoA (M00307)
  Phosphatidylcholine (PC) biosynthesis, PE => PC (M00091)
  Phosphatidylethanolamine (PE) biosynthesis, PA => PS => PE (M00093)
  Lipoic acid biosynthesis, plants and bacteria, octanoyl-ACP => dihydrolipoyl-E2/H (M00881)
  Pyrimidine deoxyribonucleotide biosynthesis, UDP => dTTP (M00938)
  Proline degradation, proline => glutamate (M00970)
  Guanine ribonucleotide degradation, GMP => Urate (M00959)
  UDP-GlcNAc biosynthesis, prokaryotes, Fru-6P => UDP-GlcNAc (M00909)
  Adenine ribonucleotide degradation, AMP => Urate (M00958)
  UDP-MurNAc biosynthesis, Fru-6P => UDP-MurNAc (M00995)
  GDP-L-Fuc biosynthesis, GDP-Man => GDP-L-Fuc (M01016)
  PreQ1 biosynthesis, GTP => 7-Aminomethyl-7-deazaguanine (M00988)
  GDP-D-Rha4N biosynthesis, Fru-6P => GDP-D-Rha4N (M01006)
  GDP-Man biosynthesis, Fru-6P => GDP-Man (M01000)

Related pathways:
  Glycolysis / Gluconeogenesis; Citrate cycle (TCA cycle); Pentose phosphate pathway; Pentose and glucuronate interconversions; Fructose and mannose metabolism; Galactose metabolism; Ascorbate and aldarate metabolism; Fatty acid biosynthesis; Fatty acid degradation; Mycolic acid biosynthesis; Secondary bile acid biosynthesis; Ubiquinone and other terpenoid-quinone biosynthesis; Oxidative phosphorylation; Arginine biosynthesis; Purine metabolism; Pyrimidine metabolism; Alanine, aspartate and glutamate metabolism; Glycine, serine and threonine metabolism; Monobactam biosynthesis; Cysteine and methionine metabolism; Valine, leucine and isoleucine degradation; Valine, leucine and isoleucine biosynthesis; Lysine biosynthesis; Lysine degradation; Arginine and proline metabolism; Carbapenem biosynthesis; Histidine metabolism; Tyrosine metabolism; Phenylalanine metabolism; Chlorocyclohexane and chlorobenzene degradation; Benzoate degradation; Tryptophan metabolism; Phenylalanine, tyrosine and tryptophan biosynthesis; Novobiocin biosynthesis; beta-Alanine metabolism; Taurine and hypotaurine metabolism; Selenocompound metabolism; Cyanoamino acid metabolism; D-Amino acid metabolism; Glutathione metabolism; Starch and sucrose metabolism; Amino sugar and nucleotide sugar metabolism; Streptomycin biosynthesis; Polyketide sugar unit biosynthesis; Lipopolysaccharide biosynthesis; O-Antigen nucleotide sugar biosynthesis; O-Antigen repeat unit biosynthesis; Exopolysaccharide biosynthesis; Peptidoglycan biosynthesis; Teichoic acid biosynthesis; Glycerolipid metabolism; Inositol phosphate metabolism; Glycerophospholipid metabolism; Pyruvate metabolism; Xylene degradation; Chloroalkane and chloroalkene degradation; Naphthalene degradation; Aminobenzoate degradation; Glyoxylate and dicarboxylate metabolism; Nitrotoluene degradation; Propanoate metabolism; Styrene degradation; Butanoate metabolism; C5-Branched dibasic acid metabolism; One carbon pool by folate; Methane metabolism; Carbon fixation by Calvin cycle; Other carbon fixation pathways; Thiamine metabolism; Riboflavin metabolism; Vitamin B6 metabolism; Nicotinate and nicotinamide metabolism; Pantothenate and CoA biosynthesis; Biotin metabolism; Lipoic acid metabolism; Folate biosynthesis; Porphyrin metabolism; Terpenoid backbone biosynthesis; Carotenoid biosynthesis; Pinene, camphor and geraniol degradation; Nitrogen metabolism; Sulfur metabolism; Caprolactam degradation; Biosynthesis of various plant secondary metabolites; Biosynthesis of unsaturated fatty acids; Biosynthesis of siderophore group nonribosomal peptides
